One subsystem of L_lactis_310 (DriesClose/Validation-PaRMMoSaHN), a genome-scale metabolic model of an organism or community that the file does not name: 7 reactions and 1 gene.

reaction | equation | compartment | EC | gene rule | PMID
GTP 7,8-8,9-dihydrolase | H2O + GTP → 2 H+ + Formate + 7,8-Dihydroneopterin 3'-triphosphate | cytosol | 3.5.4.16 | MAHDIM_06575 | -
formamidopyrimidine nucleoside triphosphate amidohydrolase | H2O + Formamidopyrimidine nucleoside triphosphate ⇌ H+ + Formate + 2,5-Diaminopyrimidine nucleoside triphosphate | cytosol | 3.5.4.16 | MAHDIM_06575 | -
2,5-Diaminopyrimidine nucleoside triphosphate mutase | 2,5-Diaminopyrimidine nucleoside triphosphate ⇌ 2,5-Diamino-6-(5'-triphosphoryl-3',4'-trihydroxy-2'-oxopentyl)- amino-4-oxopyrimidine | cytosol | 3.5.4.16 | MAHDIM_06575 | -
2-Amino-4-hydroxy-6-(erythro-1,2,3-trihydroxypropyl) dihydropteridine triphosphate hydrolase | 2,5-Diamino-6-(5'-triphosphoryl-3',4'-trihydroxy-2'-oxopentyl)- amino-4-oxopyrimidine → H2O + 7,8-Dihydroneopterin 3'-triphosphate | cytosol | 3.5.4.16 | MAHDIM_06575 | -
GTP 8,9-hydrolase | H2O + GTP → H+ + Formamidopyrimidine nucleoside triphosphate | cytosol | 3.5.4.16 | MAHDIM_06575 | -
ATP:2-amino-4-hydroxy-6-hydroxymethyl-7,8-dihydropteridine 6'-pyrophosphotransferase | ATP + 6-hydroxymethyl dihydropterin → H+ + AMP + 2-Amino-4-hydroxy-6-hydroxymethyl-7-8-dihydropteridinediphosphate | cytosol | 2.7.6.3 | MAHDIM_06575 | -
2-amino-4-hydroxy-6-hydroxymethyldihydropteridine diphosphokinase | ATP + 2-amino-6-[1-hydroxyethyl]-7-methyl-7,8-dihydropterin → 2 H+ + AMP + [1-(2-amino-7-methyl-4-oxo-7,8-dihydro-3H-pteridin-6-yl)]ethyl diphosphate | cytosol | 2.7.6.3 | MAHDIM_06575 | -

Subsystem: 6-hydroxymethyl-dihydropterin diphosphate biosynthesis IV (Plasmodium)